# Cardiolipin Biosynthesis CL(i-13:0/i-24:0/i-17:0/i-24:0) (SMP0060716, PW061666)

Organism: Homo sapiens
Category: Disease

## Description
Cardiolipin (CL) is an important component of the inner mitochondrial membrane where it constitutes about 20% of the total lipid composition. It is essential for the optimal function of numerous enzymes that are involved in mitochondrial energy metabolism. (Wikipedia) Cardiolipin biosynthesis occurs mainly in the mitochondria, but there also exists an alternative synthesis route for CDP-diacylglycerol that takes place in the endoplasmic reticulum. This second route may supplement this pathway. All membrane-localized enzymes are coloured dark green in the image. First, dihydroxyacetone phosphate (or glycerone phosphate) from glycolysis is used by the cytosolic enzyme glycerol-3-phosphate dehydrogenase [NAD(+)] to synthesize sn-glycerol 3-phosphate. Second, the mitochondrial outer membrane enzyme glycerol-3-phosphate acyltransferase esterifies an acyl-group to the sn-1 position of sn-glycerol 3-phosphate to form 1-acyl-sn-glycerol 3-phosphate (lysophosphatidic acid or LPA). Third, the enzyme 1-acyl-sn-glycerol-3-phosphate acyltransferase converts LPA into phosphatidic acid (PA or 1,2-diacyl-sn-glycerol 3-phosphate) by esterifying an acyl-group to the sn-2 position of the glycerol backbone. PA is then transferred to the inner mitochondrial membrane to continue cardiolipin synthesis. Fourth, magnesium-dependent phosphatidate cytidylyltransferase catalyzes the conversion of PA into CDP-diacylglycerol. Fifth, CDP-diacylglycerol--glycerol-3-phosphate 3-phosphatidyltransferase synthesizes phosphatidylglycerophosphate (PGP). Sixth, phosphatidylglycerophosphatase and protein-tyrosine phosphatase dephosphorylates PGP to form phosphatidylglycerol (PG). Last, cardiolipin synthase catalyzes the synthesis of cardiolipin by transferring a phosphatidyl group from a second CDP-diacylglycerol to PG. It requires a divalent metal cation cofactor. Newly synthesized cardiolipins undergo remodeling, a process carried out by the enzyme tafazzin. A mutated tafazzin gene disrupts this post-synthetic remodeling and causes Barth syndrome (BTHS), an X-linked human disease (PMID: 16973164). BTHS patients seem to lack acyl specificity and consequently, many potential cardiolipin species can exist (PMID: 16226238).

## Proteins
Phosphatidate cytidylyltransferase 2 (CDS2, O95674); Cardiolipin synthase (CRLS1, Q9UJA2); CDP-diacylglycerol--glycerol-3-phosphate 3-phosphatidyltransferase, mitochondrial (PGS1, Q32NB8); Glycerol-3-phosphate acyltransferase 1, mitochondrial (GPAM, Q9HCL2); Glycerol-3-phosphate dehydrogenase [NAD(+)], cytoplasmic (GPD1, P21695); Phosphatidylglycerophosphatase and protein-tyrosine phosphatase 1 (PTPMT1, Q8WUK0); 1-acyl-sn-glycerol-3-phosphate acyltransferase epsilon (AGPAT5, Q9NUQ2)

## Metabolites
CDP-DG(i-13:0/i-24:0); CDP-DG(i-17:0/i-24:0); CL(i-13:0/i-24:0/i-17:0/i-24:0); Coenzyme A; Cytidine monophosphate; Cytidine triphosphate; Dihydroxyacetone phosphate; Glycerol 3-phosphate; Hydrogen Ion; Isotetracosanoyl-CoA; Isotridecanoyl-CoA; LPA(i-13:0/0:0); NAD; NADH; PA(i-13:0/i-24:0); PG(i-13:0/i-24:0); PGP(i-13:0/i-24:0); Phosphate; Pyrophosphate; Water

## Steps
1. NADH + Dihydroxyacetone phosphate + Hydrogen Ion => NAD + Glycerol 3-phosphate; enzyme: Glycerol-3-phosphate dehydrogenase [NAD(+)], cytoplasmic (GPD1)
2. Isotridecanoyl-CoA + Glycerol 3-phosphate => Coenzyme A + LPA(i-13:0/0:0); enzyme: Glycerol-3-phosphate acyltransferase 1, mitochondrial (GPAM)
3. Isotetracosanoyl-CoA + LPA(i-13:0/0:0) => Coenzyme A + PA(i-13:0/i-24:0); enzyme: 1-acyl-sn-glycerol-3-phosphate acyltransferase epsilon (AGPAT5)
4. Cytidine triphosphate + PA(i-13:0/i-24:0) => CDP-DG(i-13:0/i-24:0) + Pyrophosphate; enzyme: Phosphatidate cytidylyltransferase 2 (CDS2); EC 2.7.7.41
5. CDP-DG(i-13:0/i-24:0) + Glycerol 3-phosphate => Cytidine monophosphate + PGP(i-13:0/i-24:0); enzyme: CDP-diacylglycerol--glycerol-3-phosphate 3-phosphatidyltransferase, mitochondrial (PGS1); EC 2.7.8.5
6. Water + PGP(i-13:0/i-24:0) => PG(i-13:0/i-24:0) + Phosphate; enzyme: Phosphatidylglycerophosphatase and protein-tyrosine phosphatase 1 (PTPMT1)
7. PG(i-13:0/i-24:0) + CDP-DG(i-17:0/i-24:0) => Cytidine monophosphate + CL(i-13:0/i-24:0/i-17:0/i-24:0); enzyme: Cardiolipin synthase (CRLS1)

## Linked pathways
Glycolysis via Dihydroxyacetone phosphate

## References
PMID 16678169, PMID 21173190, PMID 22409430, PMID 18238778, PMID 16460752, PMID 24549054, PMID 7772607, PMID 14702039, PMID 17974005